Glyoxylate and dicarboxylate metabolism in Aquifex aeolicus VF5
Subsystem of KBase model GCF_000008625.1, a genome-scale metabolic model of Aquifex aeolicus VF5. It holds 8 reactions and 8 genes.
The model file names no subsystems; reactions are grouped by the subsystem or pathway that their identifiers have in BiGG, VMH, KEGG or MetaCyc, so a group may be only a fragment of its pathway.

- NAD + Glycerate <-> NADH + H+ + Tartronate semialdehyde in the cytosol. (R)-Glycerate:NAD+ oxidoreductase (EC 1.1.1.60), encoded by aq_038. KEGG R01745.
- NADP + Glycerate <-> NADPH + H+ + Tartronate semialdehyde in the cytosol. (R)-Glycerate:NADP+ oxidoreductase (EC 1.1.1.60), encoded by aq_038. KEGG R01747.
- Tartrate -> H2O + Oxaloacetate in the cytosol. (R,R)-tartrate hydro-lyase (oxaloacetate-forming) (EC 4.2.1.32), encoded by aq_1679 or aq_1780. KEGG R00339.
- H2O + NAD + Glyoxalate <-> NADH + 2 H+ + Oxalate in the cytosol. aldehyde dehydrogenase (glyoxylate, NAD), encoded by aq_186.
- H2O + 10-Formyltetrahydrofolate -> Formate + H+ + Tetrahydrofolate in the cytosol. 10-Formyltetrahydrofolate amidohydrolase (EC 3.5.1.10), encoded by aq_1818. KEGG R00944.
- NAD + Formate -> NADH + CO2 in the cytosol. Formate:NAD+ oxidoreductase (EC 1.17.1.9, 1.2.1.2), encoded by aq_1039 or aq_1049. KEGG R00519.
- H2O + 2-Phosphoglycolate -> Phosphate + Glycolate in the cytosol. 2-Phosphoglycolate phosphohydrolase (EC 3.1.3.18), encoded by aq_1342. KEGG R01334.
- CO2 + Glycolaldehyde -> H+ + Hydroxypyruvate in the cytosol. hydroxypyruvate carboxy-lyase (glycolaldehyde-forming) (EC 4.1.1.40), no gene assigned. KEGG R01393.

Genes: aq_038, aq_1679, aq_1780, aq_186, aq_1818, aq_1039, aq_1049, aq_1342